A KEGG organism pathway
Organism: Methanosarcina barkeri 3 (Prokaryotes > Archaea > Methanobacteriota > Methanosarcina)
Derived from the reference map by orthology, which does not show that the pathway is active here.

[Reaction sequence 1 (genes listed for only part of it)]
1) D-Galactose => alpha-D-Galactose. Reaction R10619. No gene is listed for this step.
2) alpha-D-Galactose => alpha-D-Galactose 1-phosphate. Reaction R01092. No gene is listed for this step.
3) alpha-D-Galactose 1-phosphate + UDP-glucose <=> UDP-alpha-D-galactose + D-Glucose 1-phosphate. UDP-glucose + alpha-D-Galactose 1-phosphate <=> D-Glucose 1-phosphate + UDP-alpha-D-galactose (R00955, EC 2.7.7.12). Catalysed by UDPglucose--hexose-1-phosphate uridylyltransferase: MSBR3_2809.
4) UDP-alpha-D-galactose <=> UDP-glucose. UDP-glucose <=> UDP-alpha-D-galactose (R00291, EC 5.1.3.2). Catalysed by UDP-glucose 4-epimerase: MSBR3_1602, MSBR3_1611, MSBR3_1625, MSBR3_3327, MSBR3_3349.

[Further reactions]
  D-Glucose 1-phosphate <=> UDP-glucose. UTP + D-Glucose 1-phosphate <=> Diphosphate + UDP-glucose (R00289, EC 2.7.7.9). Catalysed by UTP--glucose-1-phosphate uridylyltransferase: MSBR3_3326, MSBR3_0266.
  D-Glucose 1-phosphate <=> alpha-D-Glucose 6-phosphate (R00959, EC 5.4.2.2). Catalysed by phosphomannomutase / phosphoglucomutase: MSBR3_2120.

This pathway is Galactose metabolism - Methanosarcina barkeri 3.
KEGG pathway mbak00052
Class: Metabolism > Carbohydrate metabolism
